Biosynthesis of unsaturated fatty acids in Arthrobacter phenanthrenivorans (strain DSM 18606 / JCM 16027 / LMG 23796 / Sphe3)
Subsystem of Path2Models BMID000000141893, a genome-scale metabolic model of Arthrobacter phenanthrenivorans (strain DSM 18606 / JCM 16027 / LMG 23796 / Sphe3). It holds 10 reactions and 9 genes.
The model assigns no subsystems; reactions are grouped by the KEGG pathway of their KEGG reaction, so a group may be only a fragment of its pathway. Arrows are two-way because the pipeline did not curate directions.

1. R07762 (MNXR36453_i), EC 2.3.1.179, 2.3.1.199, 2.3.1.41
   CO(2) + 3-Oxostearoyl-[acp] + holo-[acyl-carrier protein] <-> carboxyacetyl-[acyl-carrier protein] + palmitoyl-[acyl-carrier protein]  (intracellular)
   Genes: Asphe3_23370 or Asphe3_40420
   KEGG R07762

2. R07763 (MNXR192_i), EC 1.1.1.100
   H(+) + 3-Oxostearoyl-[acp] + NADPH <-> 3-Hydroxyoctadecanoyl-[acp] + NADP(+)  (intracellular)
   Genes: Asphe3_18460 or Asphe3_18670 or Asphe3_28890
   KEGG R07763

3. R07759 (MNXR60504_i), EC 1.1.1.-, 1.1.1.211, 1.1.1.330
   H(+) + 3-oxooctadecanoyl-CoA(4-) + NADPH <-> 3-hydroxyoctadecanoyl-CoA(4-) + NADP(+)  (intracellular)
   Genes: Asphe3_18460 or Asphe3_18670 or Asphe3_28890
   KEGG R07759

4. R07760 (MNXR55317_i), EC 4.2.1.-, 4.2.1.134, 4.2.1.17, 4.2.1.74
   H2O + trans-2-octadecenoyl-CoA(4-) <-> 3-hydroxyoctadecanoyl-CoA(4-)  (intracellular)
   KEGG R07760

5. R07950 (MNXR60587_i), EC 1.3.3.6
   FAD + (6Z,9Z,12Z,15Z,18Z)-Tetracosapentaenoyl-CoA <-> FADH2 + (2E,6Z,9Z,12Z,15Z,18Z)-Tetracosahexa-2,6,9,12,15,18-enoyl-CoA  (intracellular)
   Genes: Asphe3_18640
   KEGG R07950

6. Stearoyl-CoA hydrolase (MNXR1990_i), EC 3.1.2.2, 3.1.2.20
   H2O + stearoyl-CoA(4-) <-> H(+) + CoA + stearate  (intracellular)
   Genes: Asphe3_22930
   KEGG R08174

7. Palmitoyl-CoA hydrolase (MNXR1988_i), EC 3.1.2.2, 3.1.2.22
   H2O + palmitoyl-CoA <-> H(+) + palmitate + CoA  (intracellular)
   Genes: Asphe3_22930 or Asphe3_15290
   KEGG R01274

8. R07934 (MNXR60578_i), EC 1.3.3.6
   FAD + (6Z,9Z,12Z,15Z,18Z,21Z)-Tetracosahexaenoyl-CoA <-> FADH2 + (2E,6Z,9Z,12Z,15Z,18Z,21Z)-Tetracosahepta-2,6,9,12,15,18,21-enoyl- CoA  (intracellular)
   Genes: Asphe3_18640
   KEGG R07934

9. steroyl-CoA,hydrogen-donor:oxygen oxidoreductase (MNXR14994_i), EC 1.14.19.1
   2 H(+) + 2 ferrocytochrome b5 + stearoyl-CoA(4-) + dioxygen <-> 2 ferricytochrome b5 + 2 H2O + oleoyl-CoA(4-)  (intracellular)
   Genes: MetaCyc_GJHZ_3365_MONOMER
   KEGG R02222

10. Oleoyl-CoA hydrolase (MNXR1991_i), EC 3.1.2.-, 3.1.2.2, 3.1.2.20
   H2O + oleoyl-CoA(4-) <-> H(+) + CoA + oleate  (intracellular)
   Genes: Asphe3_22930
   KEGG R08176

Genes: Asphe3_23370, Asphe3_40420, Asphe3_18460, Asphe3_18670, Asphe3_28890, Asphe3_18640, Asphe3_22930, Asphe3_15290, MetaCyc_GJHZ_3365_MONOMER